iYali4_corr (SysBioChalmers/Yarrowia_Multifactor): Lysine biosynthesis
Organism: Yarrowia lipolytica CLIB122
9 reactions and 10 genes.

reaction | equation | compartment | EC | gene rule | PMID
2-aminoadipate transaminase | 2-oxoadipic acid[cy] + L-glutamate[cy] <-> 2-oxoglutarate[cy] + L-2-aminoadipate[cy] | several | - | YALI0E08360g or YALI0E20977g or YALI0E28787g | -
saccharopine dehydrogenase (NAD, L-lysine forming) | H2O[cy] + NAD[cy] + L-saccharopine[cy] <-> H+_p+1[cy] + 2-oxoglutarate[cy] + NADH[cy] + L-lysine[cy] | several | - | YALI0B15444g | -
L-aminoadipate-semialdehyde dehydrogenase (NADPH) | H+_p+1[cy] + NADPH[cy] + L-2-aminoadipate[cy] -> H2O[cy] + NADP(+)[cy] + L-allysine[cy] | several | - | YALI0E06457g and YALI0E09306g | -
saccharopine dehydrogenase (NADP, L-glutamate forming) | H+_p+1[cy] + NADPH[cy] + L-glutamate[cy] + L-allysine[cy] <-> H2O[cy] + NADP(+)[cy] + L-saccharopine[cy] | several | - | YALI0D22891g | -
homocitrate synthase | acetyl-CoA[nu] + 2-oxoglutarate[nu] + H2O[nu] -> coenzyme A[nu] + H+_p+1[nu] + homocitrate[nu] | several | - | YALI0F31075g | -
2-methylcitrate dehydratase | homocitrate[mi] <-> H2O[mi] + but-1-ene-1,2,4-tricarboxylic acid[mi] | several | - | YALI0E02728g | -
homoacontinate hydratase | H2O[mi] + but-1-ene-1,2,4-tricarboxylic acid[mi] <-> homoisocitrate[mi] | several | - | YALI0E02728g | -
homoisocitrate dehydrogenase | NAD[mi] + homoisocitrate[mi] -> H+_p+1[mi] + NADH[mi] + carbon dioxide[mi] + 2-oxoadipic acid[mi] | several | - | YALI0D10593g | -
homocitrate synthase | H2O[mi] + acetyl-CoA[mi] + 2-oxoglutarate[mi] -> H+_p+1[mi] + coenzyme A[mi] + homocitrate[mi] | several | - | YALI0F31075g | -